Path2Models BMID000000140737: Pyruvate metabolism
Organism: Prosthecochloris vibrioformis (strain DSM 265)
36 reactions and 40 genes.
The model assigns no subsystems; reactions are grouped by the KEGG pathway of their KEGG reaction, so a group may be only a fragment of its pathway. Arrows are two-way because the pipeline did not curate directions.

reaction | equation | compartment | EC | gene rule | PMID
MNXR358_i: Acetyl-CoA:carbon-dioxide ligase (ADP-forming) | H(+) + malonyl-CoA(5-) + ADP + phosphate <=> acetyl-CoA(4-) + ATP + bicarbonate | intracellular | 6.4.1.2 | Cvib_0422 or Cvib_1599 or Cvib_1602 or Cvib_1603 | -
MNXR4112_i: Pyruvate:carbon-dioxide ligase (ADP-forming) | pyruvate + ATP + bicarbonate <=> H(+) + oxaloacetate + ADP + phosphate | intracellular | 6.4.1.1 | Cvib_1018 or Cvib_1017 or Cvib_1251 | -
MNXR55831_i: GTP:oxaloacetate carboxy-lyase (adding GTP;phosphoenolpyruvate-forming) | H(+) + oxaloacetate + GTP <=> CO(2) + GDP(2-) + phosphoenolpyruvate | intracellular | 4.1.1.32 | Cvib_0027 or MetaCyc_GHNQ_28_MONOMER | -
MNXR57656_i: ITP:oxaloacetate carboxy-lyase (adding ITP; phosphoenolpyruvate-forming) | H(+) + CO(2) + phosphoenolpyruvate + IDP <=> ITP(3-) + oxaloacetate | intracellular | 4.1.1.32, 4.1.1.49 | Cvib_0027 | -
MNXR3464_i: (S)-malate:NAD+ oxidoreductase | H(+) + NADH(2-) + oxaloacetate <=> NAD(+) + (S)-malate | intracellular | 1.1.1.299, 1.1.1.37, 1.1.1.38 | Cvib_1331 or MetaCyc_GHNQ_1369_MONOMER | -
MNXR2338_i: (S)-malate hydro-lyase (fumarate-forming) | H2O + fumarate(2-) <=> (S)-malate | intracellular | 4.2.1.2 | Cvib_1020 or MetaCyc_GHNQ_1038_MONOMER | -
MNXR3468_i: (S)-malate:NADP+ oxidoreductase | H(+) + oxaloacetate + NADPH <=> NADP(+) + (S)-malate | intracellular | 1.1.1.299, 1.1.1.82 | Cvib_1331 | -
MNXR3471_i: (S)-Malate:NADP+ oxidoreductase(oxaloacetate-decarboxylating) | CO(2) + pyruvate + NADPH <=> NADP(+) + (S)-malate | intracellular | 1.1.1.38, 1.1.1.39, 1.1.1.40, 4.1.1.3 | - | -
MNXR3470_i: (S)-malate:NAD+ oxidoreductase (decarboxylating) | NAD(+) + (S)-malate <=> NADH(2-) + CO(2) + pyruvate | intracellular | 1.1.1.38, 1.1.1.39, 1.1.1.40, 4.1.1.3 | - | -
MNXR3932_i: oxaloacetate carboxy-lyase (pyruvate-forming) | H(+) + oxaloacetate <=> CO(2) + pyruvate | intracellular | 1.1.1.38, 1.1.1.40, 4.1.1.-, 4.1.1.3 | Cvib_1017 or Cvib_1251 or Cvib_1018 or MetaCyc_GHNQ_1035_MONOMER or MetaCyc_GHNQ_1289_MONOMER | -
MNXR59103_i: pyruvate:thiamin diphosphate acetaldehydetransferase (decarboxylating) | H(+) + H(+) + pyruvate + Thiamine diphosphate <=> CO(2) + 2-Hydroxyethyl-ThPP | intracellular | 1.2.4.1, 2.2.1.6, 4.1.1.1 | Cvib_1170 or Cvib_1171 or Cvib_1060 | -
MNXR59470_i: R03270 | H(+) + [Dihydrolipoyllysine-residue acetyltransferase] S-acetyldihydrolipoyllysine + Thiamine diphosphate <=> 2-Hydroxyethyl-ThPP + Enzyme N6-(lipoyl)lysine | intracellular | 1.2.4.1 | Cvib_1060 | -
MNXR60456_i: enzyme N6-(dihydrolipoyl)lysine:NAD+ oxidoreductase | H(+) + NADH(2-) + Enzyme N6-(lipoyl)lysine <=> dihydrolipoylprotein + NAD(+) | intracellular | 1.8.1.4 | Cvib_1060 or Cvib_1597 or Cvib_1598 | -
MNXR15075_i: acetyl-CoA:enzyme N6-(dihydrolipoyl)lysine S-acetyltransferase | dihydrolipoylprotein + acetyl-CoA(4-) <=> CoA + [Dihydrolipoyllysine-residue acetyltransferase] S-acetyldihydrolipoyllysine | intracellular | 2.3.1.12 | Cvib_1060 | -
MNXR657_i: Acetaldehyde:NAD+ oxidoreductase | H2O + acetaldehyde + NAD(+) <=> 2 H(+) + NADH(2-) + acetate | intracellular | 1.17.1.4, 1.2.1.18, 1.2.1.19, 1.2.1.21, 1.2.1.22, 1.2.1.24, 1.2.1.28, 1.2.1.3, 1.2.1.31, 1.2.1.32, 1.2.1.36, 1.2.1.39, 1.2.1.41, 1.2.1.46, 1.2.1.47, 1.2.1.48, 1.2.1.5, 1.2.1.69, 1.2.1.8, 1.5.1.12 | MetaCyc_GHNQ_422_MONOMER | -
MNXR56306_i: ATP:acetate adenylyltransferase | H(+) + acetate + ATP <=> diphosphate(3-) + acetyl AMP | intracellular | 6.2.1.1 | Cvib_1426 | -
MNXR56276_i: acetyl adenylate:CoA acetyltransferase | H(+) + AMP + acetyl-CoA(4-) <=> CoA + acetyl AMP | intracellular | 6.2.1.1 | Cvib_1426 | -
MNXR9724_i: Acetate:CoA ligase (ADP-forming) | CoA + acetate + ATP <=> acetyl-CoA(4-) + ADP + phosphate | intracellular | 6.2.1.13 | Cvib_1426 | -
MNXR3135_i: acetyl-CoA:3-methyl-2-oxobutanoate C-acetyltransferase (thioester-hydrolysing, carboxymethyl-forming) | H2O + acetyl-CoA(4-) + 3-methyl-2-oxobutanoate <=> H(+) + CoA + (2S)-2-isopropylmalate(2-) | intracellular | 2.3.3.13, 4.1.3.12 | Cvib_0205 or Cvib_1174 or Cvib_1177 or MetaCyc_GHNQ_213_MONOMER or MetaCyc_GHNQ_1208_MONOMER or MetaCyc_GHNQ_1211_MONOMER | -
MNXR2925_i: acetyl-CoA:2-oxoglutarate C-acetyltransferase (thioester-hydrolysing, carboxymethyl forming) | H2O + 2-oxoglutarate + acetyl-CoA(4-) <=> H(+) + (2R)-homocitrate + CoA | intracellular | 2.3.3.14, 4.1.3.21 | Cvib_1341 | -
MNXR56605_i: pyruvate:ferredoxin 2-oxidoreductase (CoA-acetylating) | H(+) + CO(2) + reduced ferredoxin + acetyl-CoA(4-) <=> CoA + oxidized ferredoxin + pyruvate | intracellular | 1.2.7.-, 1.2.7.1 | Cvib_1407 or Cvib_1060 | -
MNXR1397_i: (R)-Lactate:ferricytochrome-c 2-oxidoreductase | 2 H(+) + pyruvate + 2 ferrocytochrome c <=> 2 ferricytochrome c + (R)-lactate | intracellular | 1.1.2.4 | Cvib_1206 | -
MNXR2772_i: (R)-S-Lactoylglutathione hydrolase | H(+) + (R)-lactate + glutathione <=> (R)-S-lactoylglutathionate(1-) + H2O | intracellular | 3.1.2.6 | Cvib_1640 | -
MNXR3205_i: (R)-Lactaldehyde:NAD+ 2-oxidoreductase | H2O + NAD(+) + (R)-lactaldehyde <=> 2 H(+) + NADH(2-) + (R)-lactate | intracellular | 1.2.1.21, 1.2.1.23 | - | -
MNXR3212_i: (R)-Lactate:NAD+ oxidoreductase | H(+) + NADH(2-) + pyruvate <=> (R)-lactate + NAD(+) | intracellular | 1.1.1.28 | - | -
MNXR353_i: acetaldehyde:NAD+ oxidoreductase (CoA-acetylating) | H(+) + NADH(2-) + acetyl-CoA(4-) <=> CoA + acetaldehyde + NAD(+) | intracellular | 1.2.1.10 | MetaCyc_GHNQ_422_MONOMER | -
MNXR3215_i: (S)-Lactate:NAD+ oxidoreductase | H(+) + NADH(2-) + pyruvate <=> (S)-lactate + NAD(+) | intracellular | 1.1.1.27 | MetaCyc_GHNQ_1369_MONOMER | -
MNXR4545_i: ATP:pyruvate 2-O-phosphotransferase | pyruvate + ATP <=> H(+) + ADP + phosphoenolpyruvate | intracellular | 2.7.1.40 | Cvib_0295 | -
MNXR4383_i: ATP:oxaloacetate carboxy-lyase (transphosphorylating;phosphoenolpyruvate-forming) | CO(2) + ADP + phosphoenolpyruvate <=> ATP + oxaloacetate | intracellular | 4.1.1.49 | Cvib_0027 | -
MNXR4381_i: phosphate:oxaloacetate carboxy-lyase (adding phosphate;phosphoenolpyruvate-forming) | H(+) + oxaloacetate + phosphate <=> CO(2) + H2O + phosphoenolpyruvate | intracellular | 4.1.1.31 | Cvib_0027 | -
MNXR4414_i: ATP:pyruvate,water phosphotransferase | H2O + pyruvate + ATP <=> 2 H(+) + AMP + phosphoenolpyruvate + phosphate | intracellular | 2.7.9.2 | - | -
MNXR4175_i: Acetyl-CoA:formate C-acetyltransferase | CoA + pyruvate <=> acetyl-CoA(4-) + formate | intracellular | 1.97.1.4, 2.3.1.54 | Cvib_1060 | -
MNXR429_i: Acetyl-CoA hydrolase | H2O + acetyl-CoA(4-) <=> H(+) + CoA + acetate | intracellular | 3.1.2.1 | MetaCyc_GHNQ_1798_MONOMER | -
MNXR390_i: ATP:acetate phosphotransferase | acetyl phosphate(2-) + ADP <=> acetate + ATP | intracellular | 2.7.2.1, 2.7.2.15 | - | -
MNXR4502_i: acetyl-CoA:phosphate acetyltransferase | CoA + acetyl phosphate(2-) <=> acetyl-CoA(4-) + phosphate | intracellular | 2.3.1.8 | - | -
MNXR35686_i: Succinate:ubiquinone oxidoreductase | succinate(2-) + Ubiquinone <=> Ubiquinol + fumarate(2-) | intracellular | 1.3.5.1 | Cvib_1636 or Cvib_1637 or Cvib_1638 or Cvib_1721 or Cvib_1722 or Cvib_1723 | -

Genes: Cvib_1060, Cvib_1597, Cvib_1598, Cvib_0027, MetaCyc_GHNQ_28_MONOMER, Cvib_1020, MetaCyc_GHNQ_1038_MONOMER, Cvib_1331, MetaCyc_GHNQ_1369_MONOMER, Cvib_1018, Cvib_1017, Cvib_1251, Cvib_0205, Cvib_1174, Cvib_1177, MetaCyc_GHNQ_213_MONOMER, MetaCyc_GHNQ_1208_MONOMER, MetaCyc_GHNQ_1211_MONOMER, Cvib_1341, Cvib_1206, Cvib_1640, MetaCyc_GHNQ_1035_MONOMER, MetaCyc_GHNQ_1289_MONOMER, Cvib_1426, Cvib_0422, Cvib_1599, Cvib_1602, Cvib_1603, Cvib_1170, Cvib_1171, Cvib_1407, Cvib_0295, Cvib_1636, Cvib_1637, Cvib_1638, Cvib_1721, Cvib_1722, Cvib_1723, MetaCyc_GHNQ_1798_MONOMER, MetaCyc_GHNQ_422_MONOMER